One subsystem of SRR9222043.asm1 (Gibbons-Lab/2021_microbiome_course_data), a genome-scale metabolic model of an organism or community that the file does not name: 89 reactions and 13 genes.
The model file names no subsystems; reactions are grouped by the subsystem or pathway that their identifiers have in BiGG, VMH, KEGG or MetaCyc, so a group may be only a fragment of its pathway.

- 2-Acyl-sn-glycero-3-phosphoethanolamine (n-C18:0) + ATP + Octadecanoate (n-C18:0) → AMP + Phosphatidylethanolamine (dioctadecanoyl, n-C18:0) + Diphosphate in the cytosol. 2-acyl-glycerophospho-ethanolamine acyltransferase (n-C18:0) (EC 2.3.1.40), no gene assigned.
- 2-Acyl-sn-glycero-3-phosphoethanolamine (n-C18:1) + ATP + Octadecenoate (n-C18:1) → AMP + Phosphatidylethanolamine (dioctadec-11-enoyl, n-C18:1) + Diphosphate in the cytosol. 2-acyl-glycerophospho-ethanolamine acyltransferase (n-C18:1), no gene assigned.
- Dodecanoyl-ACP (n-C12:0ACP) + H+ + Phosphate → Acyl carrier protein + Dodecanoly-phosphate (n-C12:0) in the cytosol. Acyl-(acyl carrier protein):phosphate acyltransferase (C12:0), encoded by k141_116_40 and k141_116_41.
- Dodecanoly-phosphate (n-C12:0) + Glycerol 3-phosphate → 1-dodecanoyl-sn-glycerol 3-phosphate + H+ + Phosphate in the cytosol. Acyl-phosphate:glycerol-3-phosphate acyltransferase (C12:0), encoded by k141_166_68.
- 1-dodecanoyl-sn-glycerol 3-phosphate + Dodecanoyl-ACP (n-C12:0ACP) → Acyl carrier protein + 1,2-didodecanoyl-sn-glycerol 3-phosphate in the cytosol. 1-tetradecanoyl-sn-glycerol 3-phosphate O-acyltransferase (n-C12:0) (EC 2.3.1.51), no gene assigned.
- CTP + H+ + 1,2-didodecanoyl-sn-glycerol 3-phosphate → CDP-1,2-didodecanoylglycerol + Diphosphate in the cytosol. CDP-diacylglycerol synthetase (n-C12:0) (EC 2.7.7.41), encoded by k141_106_26.
- CDP-1,2-didodecanoylglycerol + Glycerol 3-phosphate → CMP + H+ + Phosphatidylglycerophosphate (didodecanoyl, n-C12:0) in the cytosol. Phosphatidylglycerol synthase (n-C12:0) (EC 2.7.8.5), encoded by k141_45_100.
- H2O + Phosphatidylglycerophosphate (didodecanoyl, n-C12:0) → Phosphatidylglycerol (didodecanoyl, n-C12:0) + Phosphate in the cytosol. Phosphatidylglycerol phosphate phosphatase (n-C14:0) (EC 3.1.3.27), no gene assigned.
- Dodecanoly-phosphate (n-C12:0) + H2O → Dodecanoate (n-C12:0) + 2 H+ + Phosphate in the cytosol. Acylphosphatase (C12:0), encoded by k141_182_3.
- 2-Acyl-sn-glycero-3-phosphoethanolamine (n-C12:0) + ATP + Dodecanoate (n-C12:0) → AMP + Phosphatidylethanolamine (didodecanoyl, n-C12:0) + Diphosphate in the cytosol. 2-acyl-glycerophospho-ethanolamine acyltransferase (n-C12:0), no gene assigned.
- H+ + Phosphate + Cis-tetradec-7-enoyl-[acyl-carrier protein] (n-C14:1) → Acyl carrier protein + Tetradecanoyl-phosphate (n-C14:1) in the cytosol. Acyl-(acyl carrier protein):phosphate acyltransferase (C14:1), encoded by k141_116_40 and k141_116_41.
- H2O + Tetradecanoyl-phosphate (n-C14:1) → 2 H+ + Phosphate + Tetradecenoate (n-C14:1) in the cytosol. Acylphosphatase (C14:1), encoded by k141_182_3.
- 2-Acyl-sn-glycero-3-phosphoethanolamine (n-C14:1) + ATP + Tetradecenoate (n-C14:1) → AMP + Phosphatidylethanolamine (ditetradec-7-enoyl, n-C14:1) + Diphosphate in the cytosol. 2-acyl-glycerophospho-ethanolamine acyltransferase (n-C14:1), no gene assigned.
- H+ + Cis-hexadec-9-enoyl-[acyl-carrier protein] (n-C16:1) + Phosphate → Acyl carrier protein + Hexadecanoyl-phosphate (n-C16:1) in the cytosol. Acyl-(acyl carrier protein):phosphate acyltransferase (C16:1), encoded by k141_116_40 and k141_116_41.
- Glycerol 3-phosphate + Hexadecanoyl-phosphate (n-C16:1) → 1-hexadec-9-enoyl-sn-glycerol 3-phosphate + H+ + Phosphate in the cytosol. Acyl-phosphate:glycerol-3-phosphate acyltransferase (C16:1), encoded by k141_166_68.
- 1-hexadec-9-enoyl-sn-glycerol 3-phosphate + Cis-hexadec-9-enoyl-[acyl-carrier protein] (n-C16:1) → Acyl carrier protein + 1,2-dihexadec-9-enoyl-sn-glycerol 3-phosphate in the cytosol. 1-hexadec-7-enoyl-sn-glycerol 3-phosphate O-acyltransferase (n-C16:1) (EC 2.3.1.51), no gene assigned.
- CTP + H+ + 1,2-dihexadec-9-enoyl-sn-glycerol 3-phosphate → CDP-1,2-dihexadec-9-enoylglycerol + Diphosphate in the cytosol. CDP-diacylglycerol synthetase (n-C16:1) (EC 2.7.7.41), encoded by k141_106_26.
- CDP-1,2-dihexadec-9-enoylglycerol + Glycerol 3-phosphate → CMP + H+ + Phosphatidylglycerophosphate (dihexadec-9-enoyl, n-C16:1) in the cytosol. Phosphatidylglycerol synthase (n-C16:1) (EC 2.7.8.5), encoded by k141_45_100.
- H2O + Phosphatidylglycerophosphate (dihexadec-9-enoyl, n-C16:1) → Phosphatidylglycerol (dihexadec-9-enoyl, n-C16:1) + Phosphate in the cytosol. Phosphatidylglycerol phosphate phosphatase (n-C16:1) (EC 3.1.3.27), no gene assigned.
- H2O + Hexadecanoyl-phosphate (n-C16:1) → 2 H+ + Hexadecenoate (n-C16:1) + Phosphate in the cytosol. Acylphosphatase (C16:1), encoded by k141_182_3.
- 2-Acyl-sn-glycero-3-phosphoethanolamine (n-C16:1) + ATP + Hexadecenoate (n-C16:1) → AMP + Phosphatidylethanolamine (dihexadec-9enoyl, n-C16:1) + Diphosphate in the cytosol. 2-acyl-glycerophospho-ethanolamine acyltransferase (n-C16:1), no gene assigned.
- 2 Phosphatidylglycerol (dihexadecanoyl, n-C16:0) ⇌ Cardiolipin (tetrahexadecanoyl, n-C16:0) + Glycerol in the cytosol. Cardiolipin synthase (n-C16:0), encoded by k141_116_135 or k141_164_6.
- CDP-1,2-dihexadecanoylglycerol + Phosphatidylglycerol (dihexadecanoyl, n-C16:0) ⇌ Cardiolipin (tetrahexadecanoyl, n-C16:0) + CMP + H+ in the cytosol. CLS, no gene assigned.
- 1,2-Diacyl-sn-glycerol (ditetradecanoyl, n-C14:0) + ATP → ADP + H+ + 1,2-ditetradecanoyl-sn-glycerol 3-phosphate in the cytosol. Diacylglycerol kinase (n-C14:0), encoded by k141_106_75 or k141_128_3.
- CTP + H+ + 1,2-ditetradecanoyl-sn-glycerol 3-phosphate → CDP-1,2-ditetradecanoylglycerol + Diphosphate in the cytosol. CDP-diacylglycerol synthetase (n-C14:0) (EC 2.7.7.41), encoded by k141_106_26.
- CDP-1,2-ditetradecanoylglycerol + Glycerol 3-phosphate → CMP + H+ + Phosphatidylglycerophosphate (ditetradecanoyl, n-C14:0) in the cytosol. Phosphatidylglycerol synthase (n-C14:0), encoded by k141_45_100.
- H2O + Phosphatidylglycerophosphate (ditetradecanoyl, n-C14:0) → Phosphatidylglycerol (ditetradecanoyl, n-C14:0) + Phosphate in the cytosol. Phosphatidylglycerol phosphate phosphatase (n-C14:0), no gene assigned.
- 1,2-Diacyl-sn-glycerol (ditetradec-7-enoyl, n-C14:1) + ATP → ADP + H+ + 1,2-ditetradec-7-enoyl-sn-glycerol 3-phosphate in the cytosol. Diacylglycerol kinase (n-C14:1), encoded by k141_106_75 or k141_128_3.
- CTP + H+ + 1,2-ditetradec-7-enoyl-sn-glycerol 3-phosphate → CDP-1,2-ditetradec-7-enoylglycerol + Diphosphate in the cytosol. CDP-diacylglycerol synthetase (n-C14:1) (EC 2.7.7.41), encoded by k141_106_26.
- CDP-1,2-ditetradec-7-enoylglycerol + Glycerol 3-phosphate → CMP + H+ + Phosphatidylglycerophosphate (ditetradec-7-enoyl, n-C14:1) in the cytosol. Phosphatidylglycerol synthase (n-C14:1), encoded by k141_45_100.
- H2O + Phosphatidylglycerophosphate (ditetradec-7-enoyl, n-C14:1) → Phosphatidylglycerol (ditetradec-7-enoyl, n-C14:1) + Phosphate in the cytosol. Phosphatidylglycerol phosphate phosphatase (n-C14:1), no gene assigned.
- 1,2-Diacyl-sn-glycerol (dihexadecanoyl, n-C16:0) + ATP → ADP + H+ + 1,2-dihexadecanoyl-sn-glycerol 3-phosphate in the cytosol. Diacylglycerol kinase (n-C16:0) (EC 2.7.1.107), encoded by k141_106_75 or k141_128_3.
- CTP + H+ + 1,2-dihexadecanoyl-sn-glycerol 3-phosphate → CDP-1,2-dihexadecanoylglycerol + Diphosphate in the cytosol. CDP-diacylglycerol synthetase (n-C16:0) (EC 2.7.7.41), encoded by k141_106_26.
- CDP-1,2-dihexadecanoylglycerol + Glycerol 3-phosphate → CMP + H+ + Phosphatidylglycerophosphate (dihexadecanoyl, n-C16:0) in the cytosol. Phosphatidylglycerol synthase (n-C16:0) (EC 2.7.8.5), encoded by k141_45_100.
- 1,2-Diacyl-sn-glycerol (dioctadecanoyl, n-C18:0) + ATP → ADP + H+ + 1,2-dioctadecanoyl-sn-glycerol 3-phosphate in the cytosol. Diacylglycerol kinase (n-C18:0), encoded by k141_106_75 or k141_128_3.
- CTP + H+ + 1,2-dioctadecanoyl-sn-glycerol 3-phosphate → CDP-1,2-dioctadecanoylglycerol + Diphosphate in the cytosol. CDP-diacylglycerol synthetase (n-C18:0) (EC 2.7.7.41), encoded by k141_106_26.
- CDP-1,2-dioctadecanoylglycerol + Glycerol 3-phosphate → CMP + H+ + Phosphatidylglycerophosphate (dioctadecanoyl, n-C18:0) in the cytosol. Phosphatidylglycerol synthase (n-C18:0) (EC 2.7.8.5), encoded by k141_45_100.
- H2O + Phosphatidylglycerophosphate (dioctadecanoyl, n-C18:0) → Phosphatidylglycerol (dioctadecanoyl, n-C18:0) + Phosphate in the cytosol. Phosphatidylglycerol phosphate phosphatase (n-C18:0) (EC 3.1.3.27), no gene assigned.
- 1,2-Diacyl-sn-glycerol (dioctadec-11-enoyl, n-C18:1) + ATP → ADP + H+ + 1,2-dioctadec-11-enoyl-sn-glycerol 3-phosphate in the cytosol. Diacylglycerol kinase (n-C18:1), encoded by k141_106_75 or k141_128_3.
- CTP + H+ + 1,2-dioctadec-11-enoyl-sn-glycerol 3-phosphate → CDP-1,2-dioctadec-11-enoylglycerol + Diphosphate in the cytosol. CDP-diacylglycerol synthetase (n-C18:1) (EC 2.7.7.41), encoded by k141_106_26.
- CDP-1,2-dioctadec-11-enoylglycerol + Glycerol 3-phosphate → CMP + H+ + Phosphatidylglycerophosphate (dioctadec-11-enoyl, n-C18:1) in the cytosol. Phosphatidylglycerol synthase (n-C18:1) (EC 2.7.8.5), encoded by k141_45_100.
- H2O + Phosphatidylglycerophosphate (dioctadec-11-enoyl, n-C18:1) → Phosphatidylglycerol (dioctadec-11-enoyl, n-C18:1) + Phosphate in the cytosol. Phosphatidylglycerol phosphate phosphatase (n-C18:1) (EC 3.1.3.27), no gene assigned.
- Dihydroxyacetone phosphate + H+ + NADH ⇌ Glycerol 3-phosphate + NAD+ in the cytosol. Glycerol 3 phosphate dehydrogenase  NAD (EC 1.1.1.8, 1.1.1.94), encoded by k141_194_16.
- Dodecanoyl-ACP (n-C12:0ACP) + Glycerol 3-phosphate → 1-dodecanoyl-sn-glycerol 3-phosphate + Acyl carrier protein in the cytosol. Glycerol-3-phosphate acyltransferase (C12:0) (EC 2.3.1.15), encoded by k141_116_40 or k141_116_41.
- Glycerol 3-phosphate + Cis-hexadec-9-enoyl-[acyl-carrier protein] (n-C16:1) → 1-hexadec-9-enoyl-sn-glycerol 3-phosphate + Acyl carrier protein in the cytosol. Glycerol-3-phosphate acyltransferase (C16:1) (EC 2.3.1.15), encoded by k141_116_40 or k141_116_41.
- Sn-Glycero-3-phosphocholine + H2O → Choline + Glycerol 3-phosphate + H+ in the cytosol. Glycerophosphodiester phosphodiesterase (Glycerophosphocholine) (EC 3.1.4.2, 3.1.4.46), encoded by k141_25_31.
- Sn-Glycero-3-phosphocholine + H2O → Choline + Glycerol 3-phosphate + H+ in the periplasm. Glycerophosphodiester phosphodiesterase (Glycerophosphocholine) (EC 3.1.4.2, 3.1.4.46), encoded by k141_25_31.
- Sn-Glycero-3-phosphoethanolamine + H2O → Ethanolamine + Glycerol 3-phosphate + H+ in the cytosol. Glycerophosphodiester phosphodiesterase (Glycerophosphoethanolamine) (EC 3.1.4.2, 3.1.4.46), encoded by k141_25_31.
- Sn-Glycero-3-phosphoethanolamine + H2O → Ethanolamine + Glycerol 3-phosphate + H+ in the periplasm. Glycerophosphodiester phosphodiesterase (Glycerophosphoethanolamine) (EC 3.1.4.2, 3.1.4.46), encoded by k141_25_31.
- Glycerophosphoserine + H2O → Glycerol 3-phosphate + H+ + L-Serine in the cytosol. Glycerophosphodiester phosphodiesterase (Glycerophosphoserine) (EC 3.1.4.46), encoded by k141_25_31.
- Glycerophosphoserine + H2O → Glycerol 3-phosphate + H+ + L-Serine in the periplasm. Glycerophosphodiester phosphodiesterase (Glycerophosphoserine) (EC 3.1.4.46), encoded by k141_25_31.
- Glycerophosphoglycerol + H2O → Glycerol 3-phosphate + Glycerol + H+ in the cytosol. Glycerophosphodiester phosphodiesterase (Glycerophosphoglycerol) (EC 3.1.4.46), encoded by k141_25_31.
- Sn-Glycero-3-phospho-1-inositol + H2O → Glycerol 3-phosphate + H+ + Myo-Inositol in the cytosol. Glycerophosphodiester phosphodiesterase (Glycerophosphoinositol) (EC 3.1.4.44), encoded by k141_25_31.
- Sn-Glycero-3-phospho-1-inositol + H2O → Glycerol 3-phosphate + H+ + Myo-Inositol in the periplasm. Glycerophosphodiester phosphodiesterase (Glycerophosphoinositol) (EC 3.1.4.44), encoded by k141_25_31.
- 2-dodecanoyl-sn-glycerol 3-phosphate + H2O → Dodecanoate (n-C12:0) + Glycerol 3-phosphate + 2 H+ in the cytosol. Lysophospholipase L2 (2-acylglycerophosphotidate, n-C12:0) (EC 3.1.1.5), encoded by k141_109_17.
- 2-hexadec-9-enoyl-sn-glycerol 3-phosphate + H2O → Glycerol 3-phosphate + 2 H+ + Hexadecenoate (n-C16:1) in the cytosol. Lysophospholipase L2 (2-acylglycerophosphotidate, n-C16:1), encoded by k141_109_17.
- H2O + Phosphatidylglycerophosphate (didodecanoyl, n-C12:0) → Phosphatidylglycerol (didodecanoyl, n-C12:0) + Phosphate in the periplasm. Phosphatidylglycerol phosphate phosphatase (periplasm, n-C14:0) (EC 3.1.3.27), no gene assigned.
- 2 Phosphatidylglycerol (didodecanoyl, n-C12:0) ⇌ Cardiolipin (tetradodecanoyl, n-C12:0) + Glycerol in the periplasm. Cardiolipin synthase (periplasmic, n-C12:0), encoded by k141_116_135.
- Cardiolipin (tetradodecanoyl, n-C12:0) + H2O → H+ + 1,2-didodecanoyl-sn-glycerol 3-phosphate + Phosphatidylglycerol (didodecanoyl, n-C12:0) in the periplasm. Cardiolipin hydrolase (periplasm, n-C12:0), no gene assigned.
- H2O + 1,2-didodecanoyl-sn-glycerol 3-phosphate → 2-dodecanoyl-sn-glycerol 3-phosphate + Dodecanoate (n-C12:0) in the periplasm. Phospholipase A1 (phosphatidate, n-C12:0) (periplasm) (EC 3.1.1.32), no gene assigned.
- 2 Phosphatidylglycerol (ditetradecanoyl, n-C14:0) ⇌ Cardiolipin (tetratetradecanoyl, n-C14:0) + Glycerol in the periplasm. Cardiolipin synthase (periplasmic, n-C14:0), encoded by k141_116_135.
- Cardiolipin (tetratetradecanoyl, n-C14:0) + H2O → H+ + 1,2-ditetradecanoyl-sn-glycerol 3-phosphate + Phosphatidylglycerol (ditetradecanoyl, n-C14:0) in the periplasm. Cardiolipin hydrolase (periplasm, n-C14:0), no gene assigned.
- H2O + 1,2-ditetradecanoyl-sn-glycerol 3-phosphate → 1,2-Diacyl-sn-glycerol (ditetradecanoyl, n-C14:0) + Phosphate in the periplasm. Phosphatidate phosphatase (periplasmic, n-C14:0), no gene assigned.
- 2 Phosphatidylglycerol (ditetradec-7-enoyl, n-C14:1) ⇌ Cardiolipin (tetratetradec-7-enoyl, n-C14:1) + Glycerol in the periplasm. Cardiolipin synthase (periplasmic, n-C14:1), encoded by k141_116_135.
- Cardiolipin (tetratetradec-7-enoyl, n-C14:1) + H2O → H+ + 1,2-ditetradec-7-enoyl-sn-glycerol 3-phosphate + Phosphatidylglycerol (ditetradec-7-enoyl, n-C14:1) in the periplasm. Cardiolipin hydrolase (periplasm, n-C14:1), no gene assigned.
- H2O + 1,2-ditetradec-7-enoyl-sn-glycerol 3-phosphate → 1,2-Diacyl-sn-glycerol (ditetradec-7-enoyl, n-C14:1) + Phosphate in the periplasm. Phosphatidate phosphatase (periplasmic, n-C14:1), no gene assigned.
- 2 Phosphatidylglycerol (dihexadecanoyl, n-C16:0) ⇌ Cardiolipin (tetrahexadecanoyl, n-C16:0) + Glycerol in the periplasm. Cardiolipin synthase (periplasmic, n-C16:0), encoded by k141_116_135.
- Cardiolipin (tetrahexadecanoyl, n-C16:0) + H2O → H+ + 1,2-dihexadecanoyl-sn-glycerol 3-phosphate + Phosphatidylglycerol (dihexadecanoyl, n-C16:0) in the periplasm. Cardiolipin hydrolase (periplasm, n-C16:0), no gene assigned.
- H2O + 1,2-dihexadecanoyl-sn-glycerol 3-phosphate → 1,2-Diacyl-sn-glycerol (dihexadecanoyl, n-C16:0) + Phosphate in the periplasm. Phosphatidate phosphatase (periplasmic, n-C16:0) (EC 3.1.3.4), no gene assigned.
- 2 Phosphatidylglycerol (dihexadec-9-enoyl, n-C16:1) ⇌ Cardiolipin (tetrahexadec-9-enoyl, n-C16:1) + Glycerol in the periplasm. Cardiolipin synthase (periplasmic, n-C16:1), encoded by k141_116_135.
- Cardiolipin (tetrahexadec-9-enoyl, n-C16:1) + H2O → H+ + 1,2-dihexadec-9-enoyl-sn-glycerol 3-phosphate + Phosphatidylglycerol (dihexadec-9-enoyl, n-C16:1) in the periplasm. Cardiolipin hydrolase (periplasm, n-C16:1), no gene assigned.
- H2O + 1,2-dihexadec-9-enoyl-sn-glycerol 3-phosphate → 2-hexadec-9-enoyl-sn-glycerol 3-phosphate + Hexadecenoate (n-C16:1) in the periplasm. Phospholipase A1 (phosphatidate, n-C16:1) (periplasm), no gene assigned.
- 2 Phosphatidylglycerol (dioctadecanoyl, n-C18:0) ⇌ Cardiolipin (tetraoctadecanoyl, n-C18:0) + Glycerol in the periplasm. Cardiolipin synthase (periplasmic, n-C18:0), encoded by k141_116_135.
- Cardiolipin (tetraoctadecanoyl, n-C18:0) + H2O → H+ + 1,2-dioctadecanoyl-sn-glycerol 3-phosphate + Phosphatidylglycerol (dioctadecanoyl, n-C18:0) in the periplasm. Cardiolipin hydrolase (periplasm, n-C18:0), no gene assigned.
- H2O + 1,2-dioctadecanoyl-sn-glycerol 3-phosphate → 1,2-Diacyl-sn-glycerol (dioctadecanoyl, n-C18:0) + Phosphate in the periplasm. Phosphatidate phosphatase (periplasmic, n-C18:0), no gene assigned.
- 2 Phosphatidylglycerol (dioctadec-11-enoyl, n-C18:1) ⇌ Cardiolipin (tetraoctadec-11-enoyl, n-C18:1) + Glycerol in the periplasm. Cardiolipin synthase (periplasmic, n-C18:1), encoded by k141_116_135.
- Cardiolipin (tetraoctadec-11-enoyl, n-C18:1) + H2O → H+ + 1,2-dioctadec-11-enoyl-sn-glycerol 3-phosphate + Phosphatidylglycerol (dioctadec-11-enoyl, n-C18:1) in the periplasm. Cardiolipin hydrolase (periplasm, n-C18:1), no gene assigned.
- H2O + 1,2-dioctadec-11-enoyl-sn-glycerol 3-phosphate → 1,2-Diacyl-sn-glycerol (dioctadec-11-enoyl, n-C18:1) + Phosphate in the periplasm. Phosphatidate phosphatase (periplasmic, n-C18:1), no gene assigned.
- H2O + Phosphatidylglycerophosphate (ditetradecanoyl, n-C14:0) → Phosphatidylglycerol (ditetradecanoyl, n-C14:0) + Phosphate in the periplasm. Phosphatidylglycerol phosphate phosphatase (periplasm, n-C14:0), no gene assigned.
- H2O + Phosphatidylglycerophosphate (ditetradec-7-enoyl, n-C14:1) → Phosphatidylglycerol (ditetradec-7-enoyl, n-C14:1) + Phosphate in the periplasm. Phosphatidylglycerol phosphate phosphatase (periplasm, n-C14:1), no gene assigned.
- H2O + Phosphatidylglycerophosphate (dihexadecanoyl, n-C16:0) → Phosphatidylglycerol (dihexadecanoyl, n-C16:0) + Phosphate in the periplasm. Phosphatidylglycerol phosphate phosphatase (periplasm, n-C16:0) (EC 3.1.3.27), no gene assigned.
- H2O + Phosphatidylglycerophosphate (dihexadec-9-enoyl, n-C16:1) → Phosphatidylglycerol (dihexadec-9-enoyl, n-C16:1) + Phosphate in the periplasm. Phosphatidylglycerol phosphate phosphatase (periplasm, n-C16:1) (EC 3.1.3.27), no gene assigned.
- H2O + Phosphatidylglycerophosphate (dioctadecanoyl, n-C18:0) → Phosphatidylglycerol (dioctadecanoyl, n-C18:0) + Phosphate in the periplasm. Phosphatidylglycerol phosphate phosphatase (periplasm, n-C18:0) (EC 3.1.3.27), no gene assigned.
- H2O + Phosphatidylglycerophosphate (dioctadec-11-enoyl, n-C18:1) → Phosphatidylglycerol (dioctadec-11-enoyl, n-C18:1) + Phosphate in the periplasm. Phosphatidylglycerol phosphate phosphatase (periplasm, n-C18:1) (EC 3.1.3.27), no gene assigned.
- H2O + Phosphatidylethanolamine (didodecanoyl, n-C12:0) → 2-Acyl-sn-glycero-3-phosphoethanolamine (n-C12:0) + Dodecanoate (n-C12:0) + H+ in the periplasm. Phospholipase A1 (phosphatidylethanolamine, n-C12:0) (periplasm), no gene assigned.
- H2O + Phosphatidylethanolamine (ditetradec-7-enoyl, n-C14:1) → 2-Acyl-sn-glycero-3-phosphoethanolamine (n-C14:1) + H+ + Tetradecenoate (n-C14:1) in the periplasm. Phospholipase A1 (phosphatidylethanolamine, n-C14:1) (periplasm), no gene assigned.
- H2O + Phosphatidylethanolamine (dihexadec-9enoyl, n-C16:1) → 2-Acyl-sn-glycero-3-phosphoethanolamine (n-C16:1) + H+ + Hexadecenoate (n-C16:1) in the periplasm. Phospholipase A1 (phosphatidylethanolamine, n-C16:1) (periplasm), no gene assigned.
- H2O + Phosphatidylethanolamine (dioctadecanoyl, n-C18:0) → 2-Acyl-sn-glycero-3-phosphoethanolamine (n-C18:0) + H+ + Octadecanoate (n-C18:0) in the periplasm. Phospholipase A1 (phosphatidylethanolamine, n-C18:0) (periplasm) (EC 3.1.1.32), no gene assigned.
- H2O + Phosphatidylethanolamine (dioctadec-11-enoyl, n-C18:1) → 2-Acyl-sn-glycero-3-phosphoethanolamine (n-C18:1) + H+ + Octadecenoate (n-C18:1) in the periplasm. Phospholipase A1 (phosphatidylethanolamine, n-C18:1) (periplasm), no gene assigned.

Genes: k141_116_40, k141_116_41, k141_166_68, k141_182_3, k141_116_135, k141_164_6, k141_106_75, k141_128_3, k141_106_26, k141_194_16, k141_25_31, k141_109_17, k141_45_100

Subsystem: Glycerophospholipid metabolism